A KEGG organism pathway
Organism: Bradyrhizobium sp. RDM4 (Prokaryotes > Bacteria > Alphaproteobacteria > Bradyrhizobium)
Derived from the reference map by orthology, which does not show that the pathway is active here.
Only part of this genome's gene assignments is listed here.

Reactions
2-Dehydro-3-deoxy-D-arabino-heptonate 7-phosphate => 3-Dehydroquinate. 2-Dehydro-3-deoxy-D-arabino-heptonate 7-phosphate <=> 3-Dehydroquinate + Orthophosphate (R03083, EC 4.2.3.4). Catalysed by 3-dehydroquinate synthase: aroB (ACKN7S_07090).
3-Dehydroquinate <=> 3-Dehydroshikimate. 3-Dehydroquinate <=> 3-Dehydroshikimate + H2O (R03084, EC 4.2.1.10). Catalysed by 3-dehydroquinate dehydratase II: aroQ (ACKN7S_30355).
Phenylpyruvate <=> L-Phenylalanine. L-Phenylalanine + 2-Oxoglutarate <=> Phenylpyruvate + L-Glutamate (R00694, EC 2.6.1.9). Catalysed by histidinol-phosphate aminotransferase: hisC (ACKN7S_02790), hisC (ACKN7S_12405).
3-(4-Hydroxyphenyl)pyruvate <=> L-Tyrosine. L-Tyrosine + 2-Oxoglutarate <=> 3-(4-Hydroxyphenyl)pyruvate + L-Glutamate (R00734, EC 2.6.1.9). Catalysed by histidinol-phosphate aminotransferase: hisC.

Name of this pathway: Phenylalanine, tyrosine and tryptophan biosynthesis - Bradyrhizobium sp. RDM4
KEGG pathway brar00400
Class: Metabolism > Amino acid metabolism
